One subsystem of LrGG_Model (egreen18/LrGG_GEM), a genome-scale metabolic model of an organism or community that the file does not name: 4 reactions and 5 genes.
The model file names no subsystems; reactions are grouped by the subsystem or pathway that their identifiers have in BiGG, VMH, KEGG or MetaCyc, so a group may be only a fragment of its pathway.

1. 6-phospho-beta-galactosidase
   H2O + Lactose-6-phosphate → D-Glucose + D-Galactose 6-phosphate  (cytosol)
   Genes: lcl_NC_013198_1_prot_634
   Note: MetaNetX (MNX) Equation: MNXR81427

2. Galactose-6-phosphate isomerase
   D-Galactose 6-phosphate ⇌ D-Tagatose 6-phosphate  (cytosol)
   Genes: lcl_NC_013198_1_prot_WP_005684122_1_650 and lcl_NC_013198_1_prot_WP_005684124_1_649
   Note: MetaNetX (MNX) Equation: MNXR82949

3. Galactose 1 phosphate uridylyltransferase, EC 2.7.7.64
   H+ + UTP + Alpha-D-Galactose 1-phosphate ⇌ Diphosphate + UDPgalactose  (cytosol)
   Genes: lcl_NC_013198_1_prot_WP_014569239_1_638
   Note: BioCyc: META:UTPHEXPURIDYLYLTRANS-RXN
BioPath Reaction: RXN01472
MetaNetX (MNX) Equation: MNXR69103
RHEA: 14209;14210;14211;14212
KEGG Reaction: R00502

4. Raffinose galactohydrolase, EC 3.2.1.22
   H2O + Raffinose → Sucrose + D-Galactose  (cytosol)
   Genes: lcl_NC_013198_1_prot_WP_014569408_1_958
   Note: MetaNetX (MNX) Equation: MNXR32322
KEGG Reaction: R01103;R06070

Subsystem: Galactose metabolism